m9-EX_glc__D_e:10.0-EX_met__L_e:8.33Context_Model (extrevaro/e-merlin): Tyrosine, Tryptophan, and Phenylalanine Metabolism
Organism: Escherichia coli str. K-12 substr. MG1655
18 reactions and 22 genes.
The model file names no subsystems; reactions are grouped by the subsystem or pathway that their identifiers have in BiGG, VMH, KEGG or MetaCyc, so a group may be only a fragment of its pathway.

- D-Erythrose 4-phosphate + H2O + Phosphoenolpyruvate => 2-Dehydro-3-deoxy-D-arabino-heptonate 7-phosphate + Phosphate in the cytosol. 3-deoxy-D-arabino-heptulosonate 7-phosphate synthetase (EC 2.5.1.54), encoded by aroG [b0754] or aroH [b1704] or aroF [b2601].
- 2-Dehydro-3-deoxy-D-arabino-heptonate 7-phosphate => 3-Dehydroquinate + Phosphate in the cytosol. 3-dehydroquinate synthase (EC 4.2.3.4), encoded by aroB [b3389].
- 3-Dehydroquinate => 3-Dehydroshikimate + H2O in the cytosol. 3-dehydroquinate dehydratase, irreversible (EC 4.2.1.10), encoded by aroD [b1693].
- 3-Dehydroshikimate + H+ + Nicotinamide adenine dinucleotide phosphate - reduced <=> Nicotinamide adenine dinucleotide phosphate + Shikimate in the cytosol. Shikimate dehydrogenase (EC 1.1.1.25, 1.1.1.282), encoded by ydiB [b1692] or aroE [b3281].
- ATP C10H12N5O13P3 + Shikimate => ADP C10H12N5O10P2 + H+ + Shikimate 5-phosphate in the cytosol. Shikimate kinase (EC 2.7.1.71), encoded by aroL [b0388] or aroK [b3390].
- Phosphoenolpyruvate + Shikimate 5-phosphate <=> 5-O-(1-Carboxyvinyl)-3-phosphoshikimate + Phosphate in the cytosol. 3-phosphoshikimate 1-carboxyvinyltransferase (EC 2.5.1.19), encoded by aroA [b0908].
- 5-O-(1-Carboxyvinyl)-3-phosphoshikimate => Chorismate + Phosphate in the cytosol. Chorismate synthase (EC 4.2.3.5), encoded by aroC [b2329].
- Chorismate + L-Glutamine => Anthranilate + L-Glutamate + H+ + Pyruvate in the cytosol. Anthranilate synthase (EC 4.1.3.27), encoded by trpD [b1263] and trpE [b1264].
- Anthranilate + 5-Phospho-alpha-D-ribose 1-diphosphate => Diphosphate + N-(5-Phospho-D-ribosyl)anthranilate in the cytosol. Anthranilate phosphoribosyltransferase (EC 2.4.2.18), encoded by trpD [b1263].
- N-(5-Phospho-D-ribosyl)anthranilate => 1-(2-Carboxyphenylamino)-1-deoxy-D-ribulose 5-phosphate in the cytosol. Phosphoribosylanthranilate isomerase (irreversible) (EC 5.3.1.24), encoded by trpC [b1262].
- 1-(2-Carboxyphenylamino)-1-deoxy-D-ribulose 5-phosphate + H+ => C'-(3-Indolyl)-glycerol 3-phosphate + CO2 + H2O in the cytosol. Indole-3-glycerol-phosphate synthase (EC 4.1.1.48), encoded by trpC [b1262].
- C'-(3-Indolyl)-glycerol 3-phosphate + L-Serine => Glyceraldehyde 3-phosphate + H2O + L-Tryptophan in the cytosol. Tryptophan synthase (indoleglycerol phosphate) (EC 4.2.1.20), encoded by trpA [b1260] and trpB [b1261].
- 2-Oxoglutarate + L-Phenylalanine <=> L-Glutamate + Phenylpyruvate in the cytosol. Phenylalanine transaminase (EC 2.6.1.1, 2.6.1.5, 2.6.1.57), encoded by aspC [b0928] or ilvE [b3770] or tyrB [b4054].
- 2-Oxoglutarate + L-Tyrosine <=> 3-(4-Hydroxyphenyl)pyruvate + L-Glutamate in the cytosol. Tyrosine transaminase (EC 2.6.1.1, 2.6.1.5, 2.6.1.57), encoded by aspC [b0928] or tyrB [b4054].
- Chorismate => Prephenate in the cytosol. Chorismate mutase (EC 5.4.99.5), encoded by pheA [b2599] or tyrA [b2600].
- Nicotinamide adenine dinucleotide + Prephenate => 3-(4-Hydroxyphenyl)pyruvate + CO2 + Nicotinamide adenine dinucleotide - reduced in the cytosol. Prephenate dehydrogenase (EC 1.3.1.12), encoded by tyrA [b2600].
- H+ + Prephenate => CO2 + H2O + Phenylpyruvate in the cytosol. Prephenate dehydratase (EC 4.2.1.51, 4.2.1.91), encoded by pheA [b2599].
- H2O + Phosphotyrosine => L-Tyrosine + Phosphate in the periplasm. Phospho-L-tyrosine phosphatase (periplasmic), encoded by aphA [b4055].